Exchange and demand reactions in an organism or community that the file does not name
Subsystem of bin51.fa_assembly.RAST.mdl (vicru93/Community-scale-metabolic-modelling-in-AD), a genome-scale metabolic model of an organism or community that the file does not name. It holds 83 reactions.

Boundary reactions, extracellular space, both ways: NH3; Acetate; Cd2+; H2S; (R)-1,2-Propanediol; Hg2+; Phosphate; Succinate; Fe2+; Ala-His; PPi; Heme; Ala-Leu; L-Lysine; Mn2+; N2; H+; Formate; Cu2+; L-Tryptophan; MTTL; ala-L-asp-L; L-Aspartate; met-L-ala-L; fe3; Ethanol; Sulfite; Molybdate; gly-glu-L; Gly-Leu; K+; D-Lactate; L-Arabinose; n-Butanol; Acetaldehyde; Gly-Gln; CO2; Gly-Cys; Mg; Pyruvate; Cl-; Fe-enterochlin; Na+; Ni2+; L-Tyrosine; Maltose; L-Fucose; Pb; ala-L-Thr-L; D-Glucose; (CH3)2NH; H2O; L-Glutamate; gly-asp-L; Cys-Gly; tungstate; ala-L-glu-L; Methanol; Gly-Met; O2; Enterobactin; L-Glutamine; H2; L-Leucine; L-alanylglycine; Zn2+; L-Proline; gly-asn-L; BET; gly-pro-L; Ala-Gln; L-Valine; L-Isoleucine; Tetrathionate; Chorismate; Co2+; Gly-Phe; Folate; S-Adenosyl-L-methionine; Gly-Tyr; CoA.
Boundary reactions, cytosol, leaves the system: glycogen(n-1); Biomass.